One subsystem of AGORA2 Streptococcus pneumoniae 2081685, a genome-scale metabolic model of Streptococcus pneumoniae 2081685, version 2.01: 11 reactions and 9 genes.

reaction | equation | compartment | EC | gene rule | PMID
3,4-Dihydroxy-2-butanone-4-phosphate synthase | D-ribulose 5-phosphate(2-) -> 3,4-dihydroxy-2-butanone 4-phosphate + Formate + proton | cytosol | 4.1.99.12 | 914138.3.47_6.peg | -
riboflavin synthase | 4-(1-D-Ribitylamino)-5-aminouracil + 3,4-dihydroxy-2-butanone 4-phosphate -> 6,7-Dimethyl-8-(1-D-ribityl)lumazine + 2 Water + hydrogenphosphate | cytosol | 2.5.1.9 | 914138.3.46_8.peg | -
riboflavin synthase | 2 6,7-Dimethyl-8-(1-D-ribityl)lumazine -> 4-(1-D-Ribitylamino)-5-aminouracil + Riboflavin | cytosol | 2.5.1.9 | 914138.3.48_10.peg | -
Riboflavin Kinase | ATP + Riboflavin -> ADP + FMN + proton | cytosol | 2.7.1.26 | 914138.3.1004_17_19.peg | -
FMN Adenylyltransferase | ATP + FMN + proton -> Flavin adenine dinucleotide oxidized + Diphosphate | cytosol | 2.7.7.2 | 914138.3.1004_17_19.peg | -
diaminohydroxyphosphoribosylaminopryrimidine deaminase (25drapp) | 2,5-Diamino-6-(ribosylamino)-4-(3H)-pyrimidinone 5-phosphate + Water + proton -> 5-Amino-6-(5-phosphoribosylamino)uracil + Ammonium | cytosol | 3.5.4.26 | 914138.3.49_2_5.peg | -
5-amino-6-(5-phosphoribosylamino)uracil reductase | 5-Amino-6-(5-phosphoribosylamino)uracil + proton + Nicotinamide adenine dinucleotide phosphate - reduced -> 5-Amino-6-(5-phosphoribitylamino)uracil + Nicotinamide adenine dinucleotide phosphate | cytosol | 1.1.1.193 | 914138.3.49_2_5.peg | -
Ferroxidase | 4 Fe2+ + 4 proton + O2 -> 4 Fe3+ + 2 Water | cytosol | 1.16.3.1 | AMCSP10_RS09895 | -
GTP cyclohydrolase II | GTP + 3 Water -> 2,5-Diamino-6-hydroxy-4-(5-phosphoribosylamino)-pyrimidine + Formate + 2 proton + Diphosphate | cytosol | 3.5.4.25 | 914138.3.47_6.peg | -
diaminohydroxyphosphoribosylaminopyrimidine deaminase | 2,5-Diamino-6-hydroxy-4-(5-phosphoribosylamino)-pyrimidine + Water + proton -> 5-Amino-6-(5-phosphoribosylamino)uracil + Ammonium | cytosol | 3.5.4.26 | AMCSP10_RS03395 and AMCSP10_RS03395 | -
GTP diphosphokinase | ATP + GTP -> AMP + Guanosine 3-diphosphate 5-triphosphate + proton | cytosol | 2.7.6.5 | AMCSP10_RS10175 or AMCSP10_RS07410 | -

Genes: 914138.3.49_2_5.peg, 914138.3.47_6.peg, AMCSP10_RS03395, AMCSP10_RS09895, 914138.3.1004_17_19.peg, AMCSP10_RS10175, AMCSP10_RS07410, 914138.3.46_8.peg, 914138.3.48_10.peg

Subsystem: Vitamin B2 metabolism